Organism: Escherichia coli (strain K12 / MC4100 / BW2952)
Category: Metabolite Pathway / Metabolic
Propagated by homology from PW001036

Summary:
Phospholipids are membrane components in E. coli. The major phospholipids of E. coli are phosphatidylethanolamine, phosphatidylglycerol, and cardiolipin. All phospholipids contain sn-glycerol-3-phosphate esterified with fatty acids at the sn-1 and sn-2 positions. The reaction starts from a glycerone phosphate (dihydroxyacetone phosphate) produced in glycolysis. The glycerone phosphate is transformed into an sn-glycerol 3-phosphate (glycerol 3 phosphate) by NADPH-driven glycerol-3-phosphate dehydrogenase. sn-Glycerol 3-phosphate is transformed to a 1-acyl-sn-glycerol 3-phosphate (lysophosphatidic acid). This can be achieved by an sn-glycerol-3-phosphate acyltransferase that interacts either with a long-chain acyl-CoA or with an acyl-[acp]. The 1-acyl-sn-glycerol 3-phosphate is transformed into a 1,2-diacyl-sn-glycerol 3-phosphate (phosphatidic acid) through a 1-acylglycerol-3-phosphate O-acyltransferase. This compound is then converted into a CPD-diacylglycerol through a CTP phosphatidate cytididyltransferase. CPD-diacylglycerol can be transformed either into an L-1-phosphatidylserine or an L-1-phosphatidylglycerol-phosphate through a phosphatidylserine synthase or a phosphatidylglycerophosphate synthase, respectively. The L-1-phosphatidylserine transforms into L-1-phosphatidylethanolamine through a phosphatidylserine decarboxylase. On the other hand, L-1-phosphatidylglycerol-phosphate gets transformed into an L-1-phosphatidyl-glycerol through a phosphatidylglycerophosphatase. These 2 products combine to produce a cardiolipin and an ethanolamine. The L-1 phosphatidyl-glycerol can also interact with cardiolipin synthase resulting in a glycerol and a cardiolipin.

Reactions among these elements:
1. Dihydroxyacetone phosphate + Hydrogen Ion + NADPH => NADP + Glycerol 3-phosphate; catalysed by glycerol-3-phosphate dehydrogenase (aerobic) (gpsA)
2. acyl-[acp]  + Glycerol 3-phosphate => a holo-[acyl-carrier protein] + LysoPA(14:0/0:0); catalysed by glycerol-3-phosphate acyltransferase (plsB)
3. LysoPA(14:0/0:0) + acyl-[acp]  => PA(14:0/16:0) + a holo-[acyl-carrier protein]; catalysed by 1-acylglycerol-3-phosphate O-acyltransferase (plsC)
4. PA(14:0/16:0) + Hydrogen Ion + Cytidine triphosphate => Pyrophosphate + CDP-DG(14:0/16:0); catalysed by Phosphatidate cytidylyltransferase, CDP-diglyceride synthetase (cdsA)
5. CDP-DG(14:0/16:0) + L-Serine => PS(14:0/16:0) + Cytidine monophosphate + Hydrogen Ion; catalysed by phosphatidylserine synthase (pssA)
6. PS(14:0/16:0) + Hydrogen Ion => Carbon dioxide + PE(14:0/16:0); catalysed by phosphatidylserine decarboxylase (psd)
7. CDP-DG(16:1(9Z)/14:0) + Glycerol 3-phosphate => Cytidine monophosphate + Hydrogen Ion + PGP(16:1(9Z)/14:0); catalysed by phosphatidylglycerophosphate synthase (pgsA)
8. 2 PGP(16:1(9Z)/14:0) + Water => 2 PG(16:1(9Z)/14:0) + Phosphate; catalysed by phosphatidylglycerophosphatase  (pgpB, pgpA)
9. Tetradecanoyl-CoA  + Glycerol 3-phosphate => Coenzyme A + LysoPA(14:0/0:0); catalysed by Glycerol-3-phosphate acyltransferase, glycerol-3-phosphate acyltransferase (plsB)

Proteins:
Glycerol-3-phosphate dehydrogenase [NAD(P)+] (gpsA, P0A6S7); Glycerol-3-phosphate acyltransferase (plsB, P0A7A7); 1-acyl-sn-glycerol-3-phosphate acyltransferase (plsC, P26647); Phosphatidate cytidylyltransferase (cdsA, P0ABG1); CDP-diacylglycerol--serine O-phosphatidyltransferase (pssA, P23830); Phosphatidylserine decarboxylase proenzyme (psd, P0A8K1); CDP-diacylglycerol--glycerol-3-phosphate 3-phosphatidyltransferase (pgsA, P0ABF8); Phosphatidylglycerophosphatase B (pgpB, P0A924); Thiamine kinase (thiK, P75948); Transporter; Cardiolipin synthase A; Pyruvate dehydrogenase

Genes in the diagram:
mntH, clsA

Metabolites:
acyl-[acp] ; a holo-[acyl-carrier protein]; Carbon dioxide; CDP-DG(14:0/16:0); CDP-DG(16:1(9Z)/14:0); CL(14:0/16:0/16:1(9Z)/14:0); Coenzyme A; Cytidine monophosphate; Cytidine triphosphate; Dihydroxyacetone phosphate; Ethanolamine; Glycerol; Glycerol 3-phosphate; Hydrogen Ion; L-Serine; LysoPA(14:0/0:0); NADP; NADPH; PA(14:0/16:0); PE(14:0/16:0); PG(14:0/16:0); PG(16:1(9Z)/14:0); PGP(16:1(9Z)/14:0); Phosphate; PS(14:0/16:0); Pyrophosphate; Tetradecanoyl-CoA ; Water

References:
PMID 8041620, PMID 9278503, PMID 16738553, PMID 10074094, PMID 6251087, PMID 6997313, PMID 1557036, PMID 2995358, PMID 2002065, PMID 9205837, PMID 3042771, PMID 7610040, PMID 3003065, PMID 8195097, PMID 9097040, PMID 2846511, PMID 8940025

Pathway: Phospholipid Biosynthesis CL(14:0/16:0/16:1(9Z)/14:0) (SMP0581353, PW616692)